One subsystem of Path2Models BMID000000142553, a genome-scale metabolic model of Emticicia oligotrophica (strain DSM 17448 / GPTSA100-15): 1 reaction and 2 genes.
The model assigns no subsystems; reactions are grouped by the KEGG pathway of their KEGG reaction, so a group may be only a fragment of its pathway. Arrows are two-way because the pipeline did not curate directions.

reaction | equation | compartment | EC | gene rule | PMID
ATP:D-glucose 6-phosphotransferase | H(+) + beta-D-glucose 6-phosphate(2-) + ADP <-> ATP + D-glucopyranose | intracellular | 2.7.1.1, 2.7.1.2 | Emtol_1204 or Emtol_1565 | -

Subsystem: Butirosin and neomycin biosynthesis